Cardiolipin Biosynthesis CL(18:1(11Z)/20:4(5Z,8Z,11Z,14Z)/20:4(5Z,8Z,11Z,14Z)/22:5(7Z,10Z,13Z,16Z,19Z)) (SMP0094211, PW095232)

Organism: Rattus norvegicus
Category: Metabolic

Summary
Cardiolipin (CL) is an important component of the inner mitochondrial membrane where it constitutes about 20% of the total lipid composition. It is essential for the optimal function of numerous enzymes that are involved in mitochondrial energy metabolism (Wikipedia). Cardiolipin biosynthesis occurs mainly in the mitochondria, but there also exists an alternative synthesis route for CDP-diacylglycerol that takes place in the endoplasmic reticulum. This second route may supplement this pathway. All membrane-localized enzymes are coloured dark green in the image. First, dihydroxyacetone phosphate (or glycerone phosphate) from glycolysis is used by the cytosolic enzyme glycerol-3-phosphate dehydrogenase [NAD(+)] to synthesize sn-glycerol 3-phosphate. Second, the mitochondrial outer membrane enzyme glycerol-3-phosphate acyltransferase esterifies an acyl-group to the sn-1 position of sn-glycerol 3-phosphate to form 1-acyl-sn-glycerol 3-phosphate (lysophosphatidic acid or LPA). Third, the enzyme 1-acyl-sn-glycerol-3-phosphate acyltransferase converts LPA into phosphatidic acid (PA or 1,2-diacyl-sn-glycerol 3-phosphate) by esterifying an acyl-group to the sn-2 position of the glycerol backbone. PA is then transferred to the inner mitochondrial membrane to continue cardiolipin synthesis. Fourth, magnesium-dependent phosphatidate cytidylyltransferase catalyzes the conversion of PA into CDP-diacylglycerol. Fifth, CDP-diacylglycerol--glycerol-3-phosphate 3-phosphatidyltransferase synthesizes phosphatidylglycerophosphate (PGP). Sixth, phosphatidylglycerophosphatase and protein-tyrosine phosphatase dephosphorylates PGP to form phosphatidylglycerol (PG). Last, cardiolipin synthase catalyzes the synthesis of cardiolipin by transferring a phosphatidyl group from a second CDP-diacylglycerol to PG. It requires a divalent metal cation cofactor.

Proteins
Phosphatidate cytidylyltransferase (Cds2, G3V8W2); Phosphatidylglycerophosphatase and protein-tyrosine phosphatase 1 (Ptpmt1, G3V7B6); CDP-diacylglycerol--glycerol-3-phosphate 3-phosphatidyltransferase (Pgs1, D4A5W8); Cardiolipin synthase (CMP-forming) (Crls1, Q5U2V5); Glycerol-3-phosphate dehydrogenase [NAD(+)] (Gpd1l, D3ZAP9); Glycerol-3-phosphate acyltransferase 2, mitochondrial (Gpat2, D3ZI76); 1-acylglycerol-3-phosphate O-acyltransferase 1

Metabolites
Arachidonyl-CoA; CDP-DG(18:1(11Z)/20:4(5Z,8Z,11Z,14Z)); CDP-DG(20:4(5Z,8Z,11Z,14Z)/22:5(7Z,10Z,13Z,16Z,19Z)); CL(18:1(11Z)/20:4(5Z,8Z,11Z,14Z)/20:4(5Z,8Z,11Z,14Z)/22:5(7Z,10Z,13Z,16Z,19Z)); Coenzyme A; Cytidine monophosphate; Cytidine triphosphate; Dihydroxyacetone phosphate; Glycerol 3-phosphate; Hydrogen Ion; LPA(18:1(11Z)/0:0); NAD; NADH; PA(18:1(11Z)/20:4(5Z,8Z,11Z,14Z)); PG(18:1(11Z)/20:4(5Z,8Z,11Z,14Z)); PGP(18:1(11Z)/20:4(5Z,8Z,11Z,14Z)); Phosphate; Pyrophosphate; Water; cis-Vaccenoyl-CoA

Steps
1. NADH + Dihydroxyacetone phosphate + Hydrogen Ion => NAD + Glycerol 3-phosphate; catalyst: Glycerol-3-phosphate dehydrogenase [NAD(+)], cytoplasmic (Gpd1l)
2. Glycerol 3-phosphate + cis-Vaccenoyl-CoA => Coenzyme A + LPA(18:1(11Z)/0:0); catalyst: Glycerol-3-phosphate acyltransferase 2, mitochondrial (Gpat2)
3. Arachidonyl-CoA + LPA(18:1(11Z)/0:0) => Coenzyme A + PA(18:1(11Z)/20:4(5Z,8Z,11Z,14Z)); catalyst: 1-acylglycerol-3-phosphate O-acyltransferase 1
4. Transport: PA(18:1(11Z)/20:4(5Z,8Z,11Z,14Z)) [Mitochondrial Outer Membrane] => PA(18:1(11Z)/20:4(5Z,8Z,11Z,14Z)) [Mitochondrial Inner Membrane]
5. Cytidine triphosphate + PA(18:1(11Z)/20:4(5Z,8Z,11Z,14Z)) => CDP-DG(18:1(11Z)/20:4(5Z,8Z,11Z,14Z)) + Pyrophosphate; catalyst: Phosphatidate cytidylyltransferase (Cds2); EC 2.7.7.41
6. CDP-DG(18:1(11Z)/20:4(5Z,8Z,11Z,14Z)) + Glycerol 3-phosphate => Cytidine monophosphate + PGP(18:1(11Z)/20:4(5Z,8Z,11Z,14Z)); catalyst: CDP-diacylglycerol--glycerol-3-phosphate 3-phosphatidyltransferase (Pgs1); EC 2.7.8.5
7. Water + PGP(18:1(11Z)/20:4(5Z,8Z,11Z,14Z)) => PG(18:1(11Z)/20:4(5Z,8Z,11Z,14Z)) + Phosphate; catalyst: Phosphatidylglycerophosphatase and protein-tyrosine phosphatase 1 (Ptpmt1)
8. CDP-DG(20:4(5Z,8Z,11Z,14Z)/22:5(7Z,10Z,13Z,16Z,19Z)) + PG(18:1(11Z)/20:4(5Z,8Z,11Z,14Z)) => Cytidine monophosphate + CL(18:1(11Z)/20:4(5Z,8Z,11Z,14Z)/20:4(5Z,8Z,11Z,14Z)/22:5(7Z,10Z,13Z,16Z,19Z)); catalyst: Cardiolipin synthase (CMP-forming) (Crls1)

Linked pathways
Glycolysis via Dihydroxyacetone phosphate